AGORA2 Citrobacter sp KTE30: Lipopolysaccharide biosynthesis
Organism: Citrobacter sp KTE30
30 reactions and 21 genes.

reaction | equation | compartment | EC | gene rule | PMID
KDOPSr: 3-deoxy-D-manno-octulosonic-acid 8-phosphate synthease, reversible | D-Arabinose 5-phosphate + Water + Phosphoenolpyruvate ⇌ 3-Deoxy-D-manno-octulosonate 8-phosphate + hydrogenphosphate | cytosol | 2.5.1.55 | WC1_RS11585 | -
KDOPP: 3-deoxy-manno-octulosonate-8-phosphatase | Water + 3-Deoxy-D-manno-octulosonate 8-phosphate → 3-Deoxy-D-manno-2-octulosonate + hydrogenphosphate | cytosol | 3.1.3.45 | WC1_RS03815 | -
KDOCT2: 3-deoxy-manno-octulosonate cytidylyltransferase | CTP + 3-Deoxy-D-manno-2-octulosonate → CMP-3-deoxy-D-manno-octulosonate + Diphosphate | cytosol | 2.7.7.38 | WC1_RS16125 | -
CDOSKT: 3-deoxy-D-manno-octulosonic acid transferase | CMP-3-deoxy-D-manno-octulosonate + KDO-lipid IV(A) ⇌ CMP + proton + KDO(2)-lipid IV(A) | cytosol | 2.4.99.13 | - | -
EDTXS1: Endotoxin Synthesis (lauroyl transferase) | Dodecanoyl-ACP (n-C12:0ACP) + KDO(2)-lipid IV(A) → acyl carrier protein + KDO(2)-lipid IV(A) with laurate | cytosol | 2.3.1.- | WC1_RS10780 or WC1_RS15555 or WC1_RS08080 | -
EDTXS2: Endotoxin Synthesis (myristoyl transferase) | KDO(2)-lipid IV(A) with laurate + Myristoyl-ACP (n-C14:0ACP) → acyl carrier protein + KDO(2)-lipid (A) | cytosol | 2.3.1.- | - | -
HEPT1: heptosyltransferase I (LPS core synthesis) | ADP-L-glycero-D-manno-heptose + KDO(2)-lipid (A) → ADP + proton + heptosyl-kdo2-lipidA | cytosol | 2.4.1.- | WC1_RS01985 | -
HEPT2: heptosyltransferase II (LPS core synthesis) | ADP-L-glycero-D-manno-heptose + heptosyl-kdo2-lipidA → ADP + proton + heptosyl-heptosyl-kdo2-lipidA | cytosol | 2.4.1.- | WC1_RS01990 | -
HEPK1: LPS heptose kinase I (LPS core synthesis) | ATP + heptosyl-heptosyl-kdo2-lipidA → ADP + proton + phospho-heptosyl-heptosyl-kdo2-lipidA | cytosol | 2.7.1.166 | WC1_RS01950 | -
HEPT3: heptosyltransferase III (LPS core synthesis) | ADP-L-glycero-D-manno-heptose + phospho-heptosyl-heptosyl-kdo2-lipidA → ADP + proton + heptosyl-phospho-heptosyl-heptosyl-kdo2-lipidA | cytosol | 2.4.1.- | WC1_RS01970 | -
HEPK2: LPS heptose kinase II (LPS core synthesis) | ATP + heptosyl-phospho-heptosyl-heptosyl-kdo2-lipidA → ADP + proton + phospho-heptosyl-phospho-heptosyl-heptosyl-kdo2-lipidA | cytosol | 2.7.1.167 | - | -
MOAT3C: 3-deoxy-D-manno-octulosonic acid transferase III (LPS core biosynthesis) | CMP-3-deoxy-D-manno-octulosonate + phospho-heptosyl-phospho-heptosyl-heptosyl-kdo2-lipidA → CMP + proton + kdo-phospho-heptosyl-phospho-heptosyl-heptosyl-kdo2-lipidA | cytosol | 2.4.99.12 | WC1_RS14445 | -
RHAT1: rhamnosyltransferase I (LPS core biosynthesis) | dTDP-L-rhamnose + kdo-phospho-heptosyl-phospho-heptosyl-heptosyl-kdo2-lipidA → dTDP + proton + inner core oligosaccharide lipid A (E coli) | cytosol | 2.4.1.- | - | -
GLCTR1: glucosyltransferase I (LPS core synthesis) | inner core oligosaccharide lipid A (E coli) + UDPglucose → glucosyl-inner core oligosaccharide lipid A + proton + UDP | cytosol | 2.4.1.- | WC1_RS01945 | -
GALT1: galactosyltransferase I (LPS core synthesis) | glucosyl-inner core oligosaccharide lipid A + UDPglucose → galactosyl-glucosyl-inner core oligosaccharide lipid A + proton + UDP | cytosol | 2.4.1.- | - | -
GLCTR2: glucosyltransferase II (LPS core synthesis) | galactosyl-glucosyl-inner core oligosaccharide lipid A + UDPglucose → glucosyl-galactosyl-glucosyl-inner core oligosaccharide lipid A + proton + UDP | cytosol | 2.4.1.- | - | -
GLCTR3: glucosyltransferase III (LPS core synthesis) | glucosyl-galactosyl-glucosyl-inner core oligosaccharide lipid A + UDPglucose → glucosyl-glucosyl-galactosyl-glucosyl-inner core oligosaccharide lipid A + proton + UDP | cytosol | 2.4.1.- | WC1_RS01965 | -
HEPT4: heptosyltransferase IV (LPS core synthesis) | ADP-L-glycero-D-manno-heptose + glucosyl-glucosyl-galactosyl-glucosyl-inner core oligosaccharide lipid A → ADP + core oligosaccharide lipid A + proton | cytosol | 2.4.1.56 | - | -
MOAT: 3-deoxy-D-manno-octulosonic acid transferase | CMP-3-deoxy-D-manno-octulosonate + 2,3,23-Tetrakis(beta-hydroxymyristoyl)-D-glucosaminyl-1,6-beta-D-glucosamine 1,4-bisphosphate → CMP + proton + KDO-lipid IV(A) | cytosol | 2.4.99.12 | - | -
S7PIr: sedoheptulose 7-phosphate isomerase (reversible) | Sedoheptulose 7-phosphate ⇌ D-Glycero-D-manno-heptose 7-phosphate | cytosol | 5.3.1.- | - | -
GMHEPK: D-glycero-D-manno-heptose 7-phosphate kinase | ATP + D-Glycero-D-manno-heptose 7-phosphate → ADP + D-Glycero-D-manno-heptose 1,7-bisphosphate + proton | cytosol | 2.7.1.167, 2.7.7.70 | - | -
GMHEPPA: D-glycero-D-manno-heptose 1,7-bisphosphate phosphatase | D-Glycero-D-manno-heptose 1,7-bisphosphate + Water → D-Glycero-D-manno-heptose 1-phosphate + hydrogenphosphate | cytosol | 3.1.3.82, 3.1.3.83 | WC1_RS19675 | -
GMHEPAT: D-glycero-D-manno-hepose 1-phosphate adenyltransferase | ATP + D-Glycero-D-manno-heptose 1-phosphate + proton → ADP-D-glycero-D-manno-heptose + Diphosphate | cytosol | 2.7.1.167, 2.7.7.70 | - | -
AGMHE: ADP-D-glycero-D-manno-heptose epimerase | ADP-D-glycero-D-manno-heptose → ADP-L-glycero-D-manno-heptose | cytosol | 5.1.3.20 | WC1_RS01995 | -
TDPDRRr: dTDP-4-dehydrorhamnose reductase, reversible | dTDP-4-dehydro-6-deoxy-L-mannose(2-) + proton + Nicotinamide adenine dinucleotide phosphate - reduced ⇌ dTDP-L-rhamnose + Nicotinamide adenine dinucleotide phosphate | cytosol | 1.1.1.133 | WC1_RS09575 | -
UHGADA: UDP-3-O-acetylglucosamine deacetylase | Water + UDP-3-O-(3-hydroxytetradecanoyl)-N-acetylglucosamine → Acetate + UDP-3-O-(3-hydroxytetradecanoyl)-D-glucosamine | cytosol | 3.5.1.108 | WC1_RS20165 | -
U23GAAT: UDP-3-O-(3-hydroxymyristoyl)glucosamine acyltransferase | (R)-3-Hydroxytetradecanoyl-[acyl-carrier protein] + UDP-3-O-(3-hydroxytetradecanoyl)-D-glucosamine → acyl carrier protein + proton + UDP-2,3-bis(3-hydroxytetradecanoyl)glucosamine | cytosol | 2.3.1.191 | WC1_RS19780 | -
LPADSS: Lipid A disaccaride synthase | 2,3-Bis(3-hydroxytetradecanoyl)-beta-D-glucosaminyl 1-phosphate + UDP-2,3-bis(3-hydroxytetradecanoyl)glucosamine → proton + Lipid A Disaccharide + UDP | cytosol | 2.4.1.182 | WC1_RS19765 | -
TDSK: Tetraacyldisaccharide 4kinase | ATP + Lipid A Disaccharide → ADP + proton + 2,3,23-Tetrakis(beta-hydroxymyristoyl)-D-glucosaminyl-1,6-beta-D-glucosamine 1,4-bisphosphate | cytosol | 2.7.1.130 | WC1_RS16140 | -
USHD: UDP-sugar hydrolase | Water + UDP-2,3-bis(3-hydroxytetradecanoyl)glucosamine → 2 proton + 2,3-Bis(3-hydroxytetradecanoyl)-beta-D-glucosaminyl 1-phosphate + UMP | cytosol | 3.6.1.45 | WC1_RS17960 | -

Genes: WC1_RS01995, WC1_RS10780, WC1_RS15555, WC1_RS08080, WC1_RS01945, WC1_RS01965, WC1_RS19675, WC1_RS01950, WC1_RS01985, WC1_RS01990, WC1_RS01970, WC1_RS16125, WC1_RS03815, WC1_RS11585, WC1_RS19765, WC1_RS14445, WC1_RS09575, WC1_RS16140, WC1_RS19780, WC1_RS20165, WC1_RS17960